Beta-alanine metabolism in Pseudomonas aeruginosa E2
Subsystem of AGORA2 Pseudomonas aeruginosa E2, a genome-scale metabolic model of Pseudomonas aeruginosa E2, version 2.01. It holds 10 reactions and 36 genes.
Reactions are grouped by the subsystem they have in other AGORA2 strains.

- Alanopine + H2O + NAD+ ⇌ L-alanine + H+ + NADH + Pyruvate in the cytoplasm. 2,2-iminodipropanoate:NAD+ oxidoreductase (L-alanine-forming), encoded by WP_003084639.1.
- beta-alanine + Pyruvate ⇌ L-alanine + 3-oxopropanoate in the cytoplasm. B-alanine-pyruvate aminotransferase (EC 2.6.1.18), encoded by P998_RS31105 or P998_RS30690 or P998_RS30305 or P998_RS28220.
- beta-Alanopine + H2O + NAD+ ⇌ beta-alanine + H+ + NADH + Pyruvate in the cytoplasm. N-(D-1-carboxyethyl)-beta-alanine:NAD+ oxidoreductase(beta-alanine-forming), encoded by WP_003084430.1 or P998_RS30040.
- H2O + N-Acetyl-beta-alanine ⇌ Acetate + beta-alanine in the cytoplasm. N-Acetyl-beta-alanine amidohydrolase, encoded by WP_003113826.1 or P998_RS09240.
- 3-hydroxypropanoyl-CoA(4-) + H2O → 3-hydroxypropionate + CoA + H+ in the cytoplasm. 3-Hydroxyisobutyryl-Coenzyme A Hydrolase (EC 3.1.2.4), encoded by P998_RS24675.
- 4-Aminobutanal + H2O + NAD+ → 4-Aminobutanoate + 2 H+ + NADH in the cytoplasm. Aminobutyraldehyde Dehydrogenase (EC 1.2.1.-, 1.2.1.19, 1.2.1.3), encoded by P998_RS07890 or P998_RS30700 or WP_003144022.1 or WP_003120440.1 or WP_003107137.1 or P998_RS07050 or P998_RS29960 or WP_003144056.1 or WP_003113043.1 or WP_023130144.1 or WP_003117412.1 or WP_003142487.1 or WP_004365831.1 or WP_003101230.1 or WP_003101377.1 or WP_003098285.1 or P998_RS18415 or WP_003112672.1 or P998_RS28215 or P998_RS17160 or P998_RS12360 or P998_RS11415 or WP_003111187.1.
- 4-Aminobutanal + H2O + NADP+ ⇌ 4-Aminobutanoate + 2 H+ + NADPH in the cytoplasm. 4-Aminobutyraldehyde:nad[c]+ oxidoreductase (EC 1.2.1.3), encoded by WP_003142487.1 or WP_003117412.1 or WP_003113043.1 or WP_003144056.1 or WP_023130144.1 or WP_003120440.1 or WP_003107137.1 or P998_RS07050 or P998_RS29960 or P998_RS07890 or WP_003144022.1 or P998_RS30700 or WP_003112672.1 or P998_RS28215 or P998_RS18415 or WP_003098285.1 or WP_003101230.1 or WP_004365831.1 or WP_003101377.1.
- L-aspartate + H+ → beta-alanine + CO2 in the cytoplasm. Aspartate 1-Decarboxylase (EC 4.1.1.11, 4.1.1.15), encoded by 1163395.3.4924.peg.
- beta-Alanyl-CoA ⇌ H+ + Ammonium + acryloyl-CoA(4-) in the cytoplasm. beta-Alanyl-CoA cmmonia-lyase, encoded by WP_003114030.1 or P998_RS27970.
- beta-Aminopropion aldehyde + H2O + NAD+ → beta-alanine + 2 H+ + NADH in the cytoplasm. Beta-Aminopropion Aldehyde:NAD+ Oxidoreductase, encoded by WP_003101377.1 or WP_003101230.1 or WP_004365831.1 or WP_003098285.1 or P998_RS18415 or P998_RS28215 or WP_003112672.1 or P998_RS30700 or WP_003144022.1 or P998_RS07890 or P998_RS07050 or WP_003107137.1 or P998_RS29960 or WP_003120440.1 or WP_023130144.1 or WP_003144056.1 or WP_003113043.1 or WP_003117412.1 or WP_003142487.1.

Genes: WP_003084639.1, P998_RS24675, P998_RS07890, P998_RS30700, WP_003144022.1, WP_003120440.1, WP_003107137.1, P998_RS07050, P998_RS29960, WP_003144056.1, WP_003113043.1, WP_023130144.1, WP_003117412.1, WP_003142487.1, WP_004365831.1, WP_003101230.1, WP_003101377.1, WP_003098285.1, P998_RS18415, WP_003112672.1, P998_RS28215, P998_RS17160, P998_RS12360, P998_RS11415, WP_003111187.1, P998_RS31105, P998_RS30690, P998_RS30305, P998_RS28220, 1163395.3.4924.peg, WP_003114030.1, P998_RS27970, WP_003084430.1, P998_RS30040, WP_003113826.1, P998_RS09240